human (SysBioChalmers/EnzymeConstrained_humanModels): Glycosphingolipid biosynthesis-ganglio series
Organism: Homo sapiens
37 reactions and 24 genes.

1. (N-Acetylneuraminyl)-Galactosylglucosylceramide N-Acetylgalactosaminyltransferase (HMR_0815), EC 2.4.1.92
   LacCer pool + UDP-N-acetyl-D-galactosamine -> GA2 + UDP  (cytosol)
   Genes: B4GALNT1

2. Ganglioside Galactosyltransferase (HMR_0816), EC 2.4.1.62
   GA2 + UDP-galactose -> GA1 + UDP  (cytosol)
   Genes: (B3GALT4) or (B3GALT4)

3. Beta-Galactoside Alpha-2, 3-Sialyltransferase (HMR_0817), EC 2.4.99.4
   CMP-N-acetylneuraminate + GA1 -> CMP + GM1b  (cytosol)
   Genes: (ST3GAL1) or (ST3GAL4) or (ST3GAL2)

4. HMR 0822 (HMR_0822), EC 2.4.99.-
   CMP-N-acetylneuraminate + GM1b -> CMP + GD1c  (cytosol)
   Genes: ST8SIA5

5. HMR 0823 (HMR_0823), EC 2.4.99.-, 2.4.99.7
   CMP-N-acetylneuraminate + GM1b -> CMP + GD1a  (cytosol)
   Genes: (ST6GALNAC5) or (ST6GALNAC4) or (ST6GALNAC6) or (ST6GALNAC3)

6. HMR_0838, EC 3.2.1.18
   GD1a + H2O -> GM1 + N-acetylneuraminate  (cytosol)
   Genes: (NEU2) or (NEU3) or (NEU4) or (NEU1) or (NEU1) or (NEU1)

7. Beta-Galactosidase (HMR_0830), EC 3.2.1.23
   GM1 + H2O -> galactose + GM2  (cytosol)
   Genes: (LCT) or (GLB1L) or (GLB1)

8. Beta-N-Acetylhexosaminidase (HMR_0828), EC 3.2.1.52
   GM2 + H2O -> GM3 + N-acetylgalactosamine  (cytosol)
   Genes: (HEXB) or (HEXD [HEXDC]) or (HEXA)

9. Exo-Alpha-Sialidase (HMR_0825), EC 3.2.1.18
   GM3 + H2O -> LacCer pool + N-acetylneuraminate  (cytosol)
   Genes: (NEU2) or (NEU3) or (NEU4) or (NEU1) or (NEU1) or (NEU1)

10. Lactosylceramide Alpha-2, 3-Sialyltransferase (HMR_0824), EC 2.4.99.9
   CMP-N-acetylneuraminate + LacCer pool -> CMP + GM3  (cytosol)
   Genes: ST3GAL5

11. (N-Acetylneuraminyl)-Galactosylglucosylceramide N-Acetylgalactosaminyltransferase (HMR_0827), EC 2.4.1.92
   GM3 + UDP-N-acetyl-D-galactosamine -> GM2 + UDP  (cytosol)
   Genes: B4GALNT1

12. Ganglioside Galactosyltransferase (HMR_0829), EC 2.4.1.62
   GM2 + UDP-galactose -> GM1 + UDP  (cytosol)
   Genes: (B3GALT4) or (B3GALT4)

13. Beta-Galactoside Alpha-2, 3-Sialyltransferase (HMR_0837), EC 2.4.99.4
   CMP-N-acetylneuraminate + GM1 -> CMP + GD1a  (cytosol)
   Genes: (ST3GAL1) or (ST3GAL4) or (ST3GAL2)

14. HMR 0839 (HMR_0839), EC 2.4.99.-
   CMP-N-acetylneuraminate + GD1a -> CMP + GT1a  (cytosol)
   Genes: ST8SIA5

15. Alpha-N-Acetylneuraminate Alpha-2, 8-Sialyltransferase (HMR_0854), EC 2.4.99.8
   CMP-N-acetylneuraminate + GT1a -> CMP + GQ1b  (cytosol)
   Genes: ST8SIA1

16. Exo-Alpha-Sialidase (HMR_0847), EC 3.2.1.18
   GQ1b + H2O -> GT1b + N-acetylneuraminate  (cytosol)
   Genes: (NEU2) or (NEU3) or (NEU4) or (NEU1) or (NEU1) or (NEU1)

17. HMR_0845, EC 3.2.1.18
   GT1b + H2O -> GD1b + N-acetylneuraminate  (cytosol)
   Genes: (NEU2) or (NEU3) or (NEU4) or (NEU1) or (NEU1) or (NEU1)

18. Beta-Galactoside Alpha-2, 3-Sialyltransferase (HMR_0844), EC 2.4.99.4
   CMP-N-acetylneuraminate + GD1b -> CMP + GT1b  (cytosol)
   Genes: (ST3GAL1) or (ST3GAL4) or (ST3GAL2)

19. HMR 0846 (HMR_0846), EC 2.4.99.-
   CMP-N-acetylneuraminate + GT1b -> CMP + GQ1b  (cytosol)
   Genes: ST8SIA5

20. HMR 0848 (HMR_0848), EC 2.4.99.-
   CMP-N-acetylneuraminate + GT1b -> CMP + GQ1balpha  (cytosol)
   Genes: ST6GALNAC6

21. HMR_0840, EC 2.4.99.-
   CMP-N-acetylneuraminate + GD1a -> CMP + GT1aalpha  (cytosol)
   Genes: ST6GALNAC6

22. Alpha-N-Acetylneuraminate Alpha-2, 8-Sialyltransferase (HMR_0853), EC 2.4.99.8
   CMP-N-acetylneuraminate + GD1a -> CMP + GT1b  (cytosol)
   Genes: ST8SIA1

23. Alpha-N-Acetylneuraminate Alpha-2, 8-Sialyltransferase (HMR_0852), EC 2.4.99.8
   CMP-N-acetylneuraminate + GM1 -> CMP + GD1b  (cytosol)
   Genes: ST8SIA1

24. HMR_0850, EC 3.2.1.18
   GM2 + H2O -> GA2 + N-acetylneuraminate  (cytosol)
   Genes: (NEU2) or (NEU3) or (NEU4) or (NEU1) or (NEU1) or (NEU1)

25. Beta-N-Acetylhexosaminidase (HMR_0821), EC 3.2.1.52
   GA2 + H2O -> LacCer pool + N-acetylgalactosamine  (cytosol)
   Genes: (HEXB) or (HEXD [HEXDC]) or (HEXA)

26. HMR_0928, EC 2.8.2.11
   LacCer pool + PAPS <-> lactosylceramide sulfate + PAP  (cytosol)
   Genes: GAL3ST1

27. Lactosylceramide Alpha-2, 3-Sialyltransferase (HMR_0849), EC 2.4.99.9
   CMP-N-acetylneuraminate + GA2 -> CMP + GM2  (cytosol)
   Genes: (ST6GALNAC2) or (ST3GAL5)

28. Alpha-N-Acetylneuraminate Alpha-2, 8-Sialyltransferase (HMR_0851), EC 2.4.99.8
   CMP-N-acetylneuraminate + GM2 -> CMP + GD2  (cytosol)
   Genes: ST8SIA1

29. Ganglioside Galactosyltransferase (HMR_0843), EC 2.4.1.62
   GD2 + UDP-galactose -> GD1b + UDP  (cytosol)
   Genes: (B3GALT4) or (B3GALT4)

30. Alpha-N-Acetylneuraminate Alpha-2, 8-Sialyltransferase (HMR_0841), EC 2.4.99.8
   CMP-N-acetylneuraminate + GM3 -> CMP + GD3  (cytosol)
   Genes: ST8SIA1

31. (N-Acetylneuraminyl)-Galactosylglucosylceramide N-Acetylgalactosaminyltransferase (HMR_0842), EC 2.4.1.92
   GD3 + UDP-N-acetyl-D-galactosamine -> GD2 + UDP  (cytosol)
   Genes: B4GALNT1

32. Alpha-N-Acetylneuraminate Alpha-2, 8-Sialyltransferase (HMR_0855), EC 2.4.99.8, 2.4.99.-
   CMP-N-acetylneuraminate + GD3 -> CMP + GT3  (cytosol)
   Genes: (ST8SIA5) or (ST8SIA1)

33. HMR_0856, EC 2.4.1.92
   GT3 + UDP-N-acetyl-D-galactosamine -> GT2 + UDP  (cytosol)
   Genes: B4GALNT1

34. HMR_0857, EC 2.4.1.62
   GT2 + UDP-galactose -> GT1c + UDP  (cytosol)
   Genes: (B3GALT4) or (B3GALT4)

35. HMR_0858
   CMP-N-acetylneuraminate + GT1c -> CMP + GQ1c  (cytosol)

36. Beta-Galactosidase (HMR_0819), EC 3.2.1.23
   GA1 + H2O -> GA2 + galactose  (cytosol)
   Genes: (LCT) or (GLB1L) or (GLB1)

37. Lactosylceramide Alpha-2, 3-Sialyltransferase (HMR_0820), EC 2.4.99.9
   CMP-N-acetylneuraminate + GA1 -> CMP + GM1  (cytosol)
   Genes: ST3GAL5